Zeatin biosynthesis in Butyrivibrio proteoclasticus (strain ATCC 51982 / DSM 14932 / B316)
Subsystem of Path2Models BMID000000141921, a genome-scale metabolic model of Butyrivibrio proteoclasticus (strain ATCC 51982 / DSM 14932 / B316). It holds 1 reaction and 1 gene.
The model assigns no subsystems; reactions are grouped by the KEGG pathway of their KEGG reaction, so a group may be only a fragment of its pathway. Arrows are two-way because the pipeline did not curate directions.

1. delta2-isopentenyl-diphosphate:tRNA isopentenyltransferase (MNXR59223_i), EC 2.5.1.75, 2.5.1.8
   Dimethylallyl diphosphate + polynucleotide ⇌ diphosphate(3-) + tRNA containing 6-isopentenyladenosine  (intracellular)
   Genes: bpr_I1489
   KEGG R01122